AGORA2 Escherichia coli P0305260 10: Thiamine metabolism
Organism: Escherichia coli P0305260 10
14 reactions and 14 genes.

- 5-amino-1-(5-phospho-D-ribosyl)imidazole + H2O => 4-Amino-5-hydroxymethyl-2-methylpyrimidine + glycolaldehyde + 0.5 O2 + phosphate in the cytosol. 4-amino-5-hydroxymethyl-2-methylpyrimidine synthetase, encoded by ECP030526010_RS21480. MetaNetX MNXR80464.
- 4-Amino-5-hydroxymethyl-2-methylpyrimidine + ATP => 4-Amino-2-methyl-5-phosphomethylpyrimidine + ADP + H+ in the cytosol. hydroxymethylpyrimidine kinase (ATP) (EC 2.7.1.49), encoded by ECP030526010_RS11540. MetaNetX MNXR2985.
- 4-Amino-2-methyl-5-phosphomethylpyrimidine + ATP => 2-Methyl-4-amino-5-hydroxymethylpyrimidine diphosphate + ADP in the cytosol. phosphomethylpyrimidine kinase (EC 2.7.4.7), encoded by 1116084.3.2249_18.peg. MetaNetX MNXR69768.
- 2-Methyl-4-amino-5-hydroxymethylpyrimidine diphosphate + 4-Methyl-5-(2-phosphoethyl)-thiazole + H+ => Diphosphate + Thiamin monophosphate in the cytosol. thiamine-phosphate diphosphorylase (EC 2.5.1.3), encoded by ECP030526010_RS21475. MetaNetX MNXR55960.
- H2O + Thiamin monophosphate => phosphate + Thiamin in the cytosol. Thiamin Phosphatase (EC 3.1.3.1, 3.1.3.100, 3.1.3.2), no gene assigned. KEGG R02135; MetaNetX MNXR104823.
- ATP + Thiamin => ADP + H+ + Thiamin monophosphate in the cytosol. thiamine kinase (EC 2.7.1.89), encoded by ECP030526010_RS05910.
- ATP + Thiamin monophosphate => ADP + Thiamine diphosphate in the cytosol. thiamine-phosphate kinase (EC 2.7.4.16), encoded by ECP030526010_RS02525.
- 2-Methyl-4-amino-5-hydroxymethylpyrimidine diphosphate + 4-Methyl-5-[2-(phosphonooxy)ethyl]-1,3-thiazole-2-carboxylate + 2 H+ <=> CO2 + Diphosphate + Thiamin monophosphate in the cytosol. Thiamine-phosphate diphosphorylase, encoded by 1116084.3.4238_5.peg.
- 5-amino-1-(5-phospho-D-ribosyl)imidazole + H2O + NAD+ => 4-Amino-2-methyl-5-phosphomethylpyrimidine + 2 Formate + 3 H+ + NADH in the cytosol. 4-amino-2-methyl-5-phosphomethylpyrimidine synthetase, no gene assigned. MetaNetX MNXR68362.
- 5-amino-1-(5-phospho-D-ribosyl)imidazole + S-Adenosyl-L-methionine => 4-Amino-2-methyl-5-phosphomethylpyrimidine + carbon monoxide + 5-Deoxyadenosine + Formate + 2 H+ + L-methionine in the cytosol. 4-amino-2-methyl-5-phosphomethylpyrimidine synthetase, encoded by 1116084.3.4239_16.peg.
- 4-Methyl-5-(2-hydroxyethyl)-thiazole + ATP => 4-Methyl-5-(2-phosphoethyl)-thiazole + ADP + H+ in the cytosol. hydroxyethylthiazole kinase (EC 2.7.1.50), encoded by ECP030526010_RS11545. MetaNetX MNXR2946.
- Adenylyl-[ThiS protein] + S-sulfanylcysteine-[IscS protein] + NADPH <=> AMP + HS-[IscS protein] + NADP+ + Thiocarboxy-[ThiS protein] in the cytosol. tRNA uracil 4-sulfurtransferase, encoded by 1116084.3.496_21.peg.
- 1-deoxy-D-xylulose 5-phosphate + Iminoglycine + Thiocarboxy-[ThiS protein] <=> 2-[(2R,5Z)-2-Carboxy-4-methylthiazol-5(2H)-ylidene]ethyl phosphate + 2 H2O + H+ + [ThiS protein] in the cytosol. Thiazole synthase, encoded by 1116084.3.4235.peg.
- ATP + L-cysteine + 1-deoxy-D-xylulose 5-phosphate + L-tyrosine => 4-Hydroxy-benzyl alcohol + 4-Methyl-5-(2-phosphoethyl)-thiazole + L-alanine + AMP + CO2 + H2O + H+ + Diphosphate in the cytosol. thiazole phosphate synthesis, encoded by ECP030526010_RS21470 and ECP030526010_RS21460 and unknown genes and ECP030526010_RS21465 and unknown gene. MetaNetX MNXR69971.